One subsystem of halo_metacycmodel_100 (Halo-GEM), a genome-scale metabolic model of an organism that the file does not name: 4 reactions and 4 genes.

reaction | equation | compartment | EC | gene rule | PMID
glutamate-5-semialdehyde dehydrogenase;gamma-glutamyl phosphate reductase | gamma-L-glutamyl 5-phosphate + NADPH + H+ -> L-glutamate-5-semialdehyde + NADP+ + phosphate | system | 1.2.1.41 | TD01GL001559 | -
ornithine aminotransferase;ornithine delta-transaminase;ornithine delta-aminotransferase;ornithine-delta-aminotransferase | 2-oxoglutarate + L-ornithine <-> L-glutamate + L-glutamate-5-semialdehyde | system | 2.6.1.13 | TD01GL002787 | -
glutamate 5-kinase;gamma-glutamyl kinase | ATP + L-glutamate -> ADP + gamma-L-glutamyl 5-phosphate | system | 2.7.2.11 | TD01GL000301 | -
glutamate dehydrogenase | L-glutamate + NAD(P)+ + H2O <-> 2-oxoglutarate + ammonium + NADH-P-OR-NOP + H+ | system | 1.4.1.3 | TD01GL000864 | -

Genes: TD01GL001559, TD01GL000301, TD01GL000864, TD01GL002787

Subsystem: L-ornithine biosynthesis II